Benzoate degradation in Dethiosulfovibrio peptidovorans DSM 11002
Subsystem of Dethiosulfovibrio_0 (cgj-tang/MAMBO_MCMC_run), a genome-scale metabolic model of Dethiosulfovibrio peptidovorans DSM 11002. It holds 3 reactions and 2 genes.
The model file names no subsystems; reactions are grouped by the subsystem or pathway that their identifiers have in BiGG, VMH, KEGG or MetaCyc, so a group may be only a fragment of its pathway.

- H2O + 4-Carboxy-2-hydroxymuconate semialdehyde ⇌ Formate + H+ + 4-Methylene-2-oxoglutarate in the cytosol_0. rxn11610 (EC 3.7.1.-), encoded by fig|469381.5.peg.741.
- H+ + 4-Carboxymuconolactone → CO2 + 3-oxoadipate-enol-lactone in the cytosol_0. 4-Carboxymuconolactone carboxy-lyase (EC 4.1.1.44), encoded by fig|469381.5.peg.2184.
- 2 H2O + 6-Ketoxycyclohex-1-ene-1-carboxyl-CoA ⇌ H+ + 3-Hydroxypimelyl-CoA in the cytosol_0. rxn03873 (EC 3.7.1.-, 3.7.1.21), encoded by fig|469381.5.peg.741.